iMF217_v2 (mfondi/CDKL5_recombinant_production): Alanine, aspartate and glutamate metabolism
Organism: an organism or community that the file does not name
19 reactions and 23 genes.
The model file names no subsystems; reactions are grouped by the subsystem or pathway that their identifiers have in BiGG, VMH, KEGG or MetaCyc, so a group may be only a fragment of its pathway.

reaction | equation | compartment | EC | gene rule | PMID
rxn00503: L-1-Pyrroline-5-carboxylate:NAD+ oxidoreductase | 2 H2O + NAD + 1-Pyrroline-5-carboxylate ⇌ NADH + L-Glutamate + H+ | cytosol | 1.5.1.12 | PSHA_RS11170 | -
rxn00187: L-Glutamate:ammonia ligase (ADP-forming) | ATP + NH3 + L-Glutamate → ADP + Phosphate + L-Glutamine + H+ | cytosol | 6.3.1.2 | PSHA_RS00845 | -
rxn00189: L-Glutamine amidohydrolase | H2O + L-Glutamine → NH3 + L-Glutamate | cytosol | 3.5.1.2, 3.5.1.38, 6.3.5.4 | PSHA_RS11515 | -
rxn00194: L-Glutamate 1-carboxy-lyase | L-Glutamate + H+ → CO2 + GABA | cytosol | 4.1.1.15 | PSHA_RS11310 | -
rxn00182: L-Glutamate:NAD+ oxidoreductase (deaminating) | H2O + NAD + L-Glutamate ⇌ NADH + NH3 + 2-Oxoglutarate + H+ | cytosol | 1.4.1.2, 1.4.1.3, 1.4.1.4 | PSHA_RS08185 | -
rxn00260: L-Aspartate:2-oxoglutarate aminotransferase | 2-Oxoglutarate + L-Aspartate ⇌ L-Glutamate + Oxaloacetate | cytosol | 2.6.1.1 | PSHA_RS06515 or PSHA_RS04660 or PSHA_RS00305 | -
rxn00555: L-Glutamine:D-fructose-6-phosphate aminotransferase (hexose | L-Glutamine + D-fructose-6-phosphate ⇌ L-Glutamate + D-Glucosamine phosphate | cytosol | 2.6.1.16 | PSHA_RS14700 | -
rxn00085: L-Glutamate:NADP+ oxidoreductase (transaminating) | NADP + 2 L-Glutamate ⇌ NADPH + 2-Oxoglutarate + L-Glutamine + H+ | cytosol | 1.4.1.13 | PSHA_RS15475 and PSHA_RS15480 | -
rxn00184: L-Glutamate:NADP+ oxidoreductase (deaminating) | H2O + NADP + L-Glutamate ⇌ NADPH + NH3 + 2-Oxoglutarate + H+ | cytosol | 1.4.1.3, 1.4.1.4 | PSHA_RS06845 | -
rxn00416: L-aspartate:L-glutamine amido-ligase (AMP-forming) | H2O + ATP + L-Aspartate + L-Glutamine → PPi + AMP + L-Glutamate + L-Asparagine | cytosol | 6.3.5.4 | PSHA_RS07090 | -
rxn00342: L-Asparagine amidohydrolase | H2O + L-Asparagine → NH3 + L-Aspartate | cytosol | 3.5.1.1, 3.5.1.38 | PSHA_RS06925 | -
rxn00262: L-Aspartic acid:oxygen oxidoreductase (deaminating) | H2O + O2 + L-Aspartate → NH3 + H2O2 + Oxaloacetate | cytosol | 1.4.3.16, 1.4.3.2 | PSHA_RS03540 | -
rxn01434: L-Citrulline:L-aspartate ligase (AMP-forming) | ATP + L-Aspartate + Citrulline ⇌ PPi + AMP + L-Argininosuccinate | cytosol | 6.3.4.5 | PSHA_RS11285 | -
rxn00802: N-(L-Argininosuccinate) arginie-lyase | L-Argininosuccinate ⇌ L-Arginine + Fumarate | cytosol | 4.3.2.1 | PSHA_RS11280 | -
rxn00340: L-Aspartate:ammonia ligase (AMP-forming) | ATP + NH3 + L-Aspartate → PPi + AMP + L-Asparagine | cytosol | 6.3.1.1, 6.3.5.4 | PSHA_RS13730 | -
rxn00279: L-Aspartate 4-carboxy-lyase | L-Aspartate + H+ ⇌ CO2 + L-Alanine | cytosol | 4.1.1.12 | GapFill | -
rxn00278: L-Alanine:NAD+ oxidoreductase (deaminating) | H2O + NAD + L-Alanine ⇌ NADH + NH3 + Pyruvate + H+ | cytosol | 1.4.1.1 | PSHA_RS08425 | -
rxn00509: Succinate-semialdehyde:NADP+ oxidoreductase | H2O + NADP + 4-Oxobutanoate ⇌ NADPH + Succinate + 2 H+ | cytosol | 1.2.1.16, 1.2.1.79 | PSHA_RS13110 or PSHA_RS07795 or PSHA_RS11830 | -
rxn00508: Succinate-semialdehyde:NAD+ oxidoreductase | H2O + NAD + 4-Oxobutanoate ⇌ NADH + Succinate + 2 H+ | cytosol | 1.2.1.16, 1.2.1.24 | PSHA_RS07795 or PSHA_RS11830 | -